One subsystem of LR_RA_Cellulose (itsamit/BovineGut), a genome-scale metabolic model of an organism or community that the file does not name: 3 reactions and 2 genes.
The model file names no subsystems; reactions are grouped by the subsystem or pathway that their identifiers have in BiGG, VMH, KEGG or MetaCyc, so a group may be only a fragment of its pathway.

1. 4-Carboxymuconolactone carboxy-lyase, EC 4.1.1.44
   4-Carboxymuconolactone + H+ → 3-oxoadipate-enol-lactone + CO2  (c0ra)
   Genes: fig|6666666.1104744.peg.520

2. 4-Carboxymuconolactone carboxy-lyase, EC 4.1.1.44
   4-Carboxymuconolactone + H+ → 3-oxoadipate-enol-lactone + CO2  (c0lr)
   Genes: fig|6666666.1104740.peg.606

3. 4 hydroxybenzoate NADPH oxygen oxidoreductase 1 hydroxylating decarboxylating, EC 1.14.13.64
   CO2 + Quinol + H2O + NADP → 4-Hydroxybenzoate + 2 H+ + NADPH + O2  (c0lr)
   Genes: unknown gene

Genes: fig|6666666.1104744.peg.520, fig|6666666.1104740.peg.606

Subsystem: Benzoate degradation